KBase model GCF_000203835.1: Reactions with no subsystem (part 2 of 2)
Organism: Streptomyces coelicolor A3(2)
233 reactions and 262 genes.

- NADPH + H+ + 12-methyl-3-oxo-tetra-decanoyl-ACP <-> NADP + 12-methyl-3-hydroxy-tetra-decanoyl-ACP in the cytosol. 12-methyl-3-oxo-tetra-decanoyl-ACP:NADP+ oxidoreductase (EC 1.1.1.0), encoded by SCO2651 and SCO4501 and SCO3502 and SCO1346 and SCO7147 and SCO7266 and SCO2477 and SCO4052 and SCO6282 and SCO5097 and SCO0970.
- 12-methyl-3-hydroxy-tetra-decanoyl-ACP -> H2O + 12-methyl-trans-tetra-dec-2-enoyl-ACP in the cytosol. 12-methyl-3-hydroxy-tetra-decanoyl-ACP hydro-lyase (EC 4.2.1.0), no gene assigned.
- NADH + H+ + 12-methyl-trans-tetra-dec-2-enoyl-ACP -> NAD + 12-methyl-tetra-decanoyl-ACP in the cytosol. 12-methyl-trans-tetra-dec-2-enoyl-ACP:NAD+ oxidoreductase (A-specific) (EC 1.3.1.0), encoded by SCO1814.
- Malonyl-acyl-carrierprotein- + 12-methyl-tetra-decanoyl-ACP -> CO2 + ACP + 14-methyl-3-oxo-hexa-decanoyl-ACP in the cytosol. 12-methyl-tetra-decanoyl-ACP:malonyl-[acyl-carrier-protein] C-acyltransferase (decarboxylating) (EC 2.3.1.0), encoded by SCO0548 and SCO5886 and SCO5888 and SCO1266 and SCP1.233B and SCO2390 and SCO3246 and SCO3248 and SCO1271 and SCO2388 and SCO6564.
- NADPH + H+ + 14-methyl-3-oxo-hexa-decanoyl-ACP <-> NADP + 14-methyl-3-hydroxy-hexa-decanoyl-ACP in the cytosol. 14-methyl-3-oxo-hexa-decanoyl-ACP:NADP+ oxidoreductase (EC 1.1.1.0), encoded by SCO2651 and SCO4501 and SCO3502 and SCO1346 and SCO7147 and SCO7266 and SCO2477 and SCO4052 and SCO6282 and SCO5097 and SCO0970.
- 14-methyl-3-hydroxy-hexa-decanoyl-ACP -> H2O + 14-methyl-trans-hexa-dec-2-enoyl-ACP in the cytosol. 14-methyl-3-hydroxy-hexa-decanoyl-ACP hydro-lyase (EC 4.2.1.0), no gene assigned.
- NADPH + H+ + 14-methyl-trans-hexa-dec-2-enoyl-ACP -> NADP + 14-methyl-hexa-decanoyl-ACP in the cytosol. 14-methyl-trans-hexa-dec-2-enoyl-ACP:NADP+ oxidoreductase (A-specific) (EC 1.3.1.0), encoded by SCO5237 and SCO7810.
- NADH + H+ + 14-methyl-trans-hexa-dec-2-enoyl-ACP -> NAD + 14-methyl-hexa-decanoyl-ACP in the cytosol. 14-methyl-trans-hexa-dec-2-enoyl-ACP:NAD+ oxidoreductase (A-specific) (EC 1.3.1.0), encoded by SCO1814.
- NADPH + H+ + 12-methyl-trans-tetra-dec-2-enoyl-ACP -> NADP + 12-methyl-tetra-decanoyl-ACP in the cytosol. 12-methyl-trans-tetra-dec-2-enoyl-ACP:NADP+ oxidoreductase (A-specific) (EC 1.3.1.0), encoded by SCO5237 and SCO7810.
- NADH + H+ + 10-methyl-trans-dodec-2-enoyl-ACP -> NAD + 10-methyl-dodecanoyl-ACP in the cytosol. 10-methyl-trans-dodec-2-enoyl-ACP:NAD+ oxidoreductase (A-specific) (EC 1.3.1.0), encoded by SCO1814.
- NADPH + H+ + 8-methyl-trans-dec-2-enoyl-ACP -> NADP + 8-methyl-decanoyl-ACP in the cytosol. 8-methyl-trans-dec-2-enoyl-ACP:NADP+ oxidoreductase (A-specific) (EC 1.3.1.0), encoded by SCO5237 and SCO7810.
- NADPH + H+ + 6-methyl-trans-oct-2-enoyl-ACP -> NADP + 6-methyl-octanoyl-ACP in the cytosol. 6-methyl-trans-oct-2-enoyl-ACP:NADP+ oxidoreductase (A-specific) (EC 1.3.1.0), encoded by SCO5237 and SCO7810.
- NADH + H+ + 4-methyl-trans-hex-2-enoyl-ACP -> NAD + 4-methyl-hexanoyl-ACP in the cytosol. 4-methyl-trans-hex-2-enoyl-ACP:NAD+ oxidoreductase (A-specific) (EC 1.3.1.0), encoded by SCO1814.
- 24 UDP-N-acetylglucosamine + Anteisoheptadecanoyllipoteichoic acid (n=24), linked, unsubstituted <-> 24 UDP + Anteisoheptadecanoyllipoteichoic acid (n=24), linked, N-acetyl-D-glucosamine in the cytosol. anteisoheptadecanoyl-lipoteichoic acid synthesis (n=24), linked, N-acetylglucosamine substituted (EC 2.7.8.-), encoded by SCO5365.
- Citrate <-> Isocitrate in the cytosol. citrate hydroxymutase (EC 4.2.1.3), encoded by SCO5926 and SCO5999. KEGG R01324.
- NAD + (S,S)-2,3-Butanediol <-> NADH + H+ + (S)-Acetoin in the cytosol. (S,S)-Butane-2,3-diol:NAD+ oxidoreductase, encoded by SCO0256.
- -> DNA replication in the cytosol. DNA replication, encoded by SCO2064 and SCP1.224c and SCO5822 and SCO6709 and SCO6498 and SCO3878 and SCO3541 and SCO3879 and SCO3874 and SCO7345 and SCO5494 and SCO1475 and SCO7522 and SCO4067 and SCO2564 and SCP1.119 and SCO3543 and SCO3907 and SCO2468 and SCO5577 and SCO1202 and SCO1769 and SCO4797 and SCO5836 and SCO1770 and SCO3873.
- Isopentenyldiphosphate + all-trans-Heptaprenyl diphosphate -> PPi + H+ + Farnesylfarnesylgeraniol in the cytosol. rxn12008 (EC 2.5.1.-), encoded by SCO4583. KEGG R05611.
- Isopentenyldiphosphate + Farnesylfarnesylgeraniol -> PPi + H+ + Solanesyl diphosphate in the cytosol. (E)-octaprenyl-diphosphate:isopentenyl-diphosphate octaprenyltranstransferase (EC 2.5.1.-, 2.5.1.84, 2.5.1.85), encoded by SCO4583. KEGG R07267.
- H2O + gly-asp-L <-> Glycine + L-Aspartate in the cytosol. aminopeptidase (EC 3.4.13.18), encoded by (SCO6409 and SCO2266 and SCO4724) or SCO2179 or SCO2643.
- H2O + Gly-Phe <-> Glycine + L-Phenylalanine in the cytosol. Gly-Phe aminopeptidase (EC 3.4.11.2), encoded by (SCO6409 and SCO2266 and SCO4724) or SCO2179 or SCO2643.
- H2O + L-alanylglycine <-> Glycine + L-Alanine in the cytosol. aminopeptidase (EC 3.4.13.18), encoded by (SCO6409 and SCO2266 and SCO4724) or SCO2179 or SCO2643.
- H2O + Gly-Tyr <-> Glycine + L-Tyrosine in the cytosol. Gly-Try aminopeptidase (EC 3.4.11.2), encoded by (SCO6409 and SCO2266 and SCO4724) or SCO2179 or SCO2643.
- H2O + Gly-Gln <-> Glycine + L-Glutamine in the cytosol. aminopeptidase (EC 3.4.13.18), encoded by (SCO6409 and SCO2266 and SCO4724) or SCO2179 or SCO2643.
- H2O + Gly-Cys <-> Glycine + L-Cysteine in the cytosol. Gly-Cys aminopeptidase (EC 3.4.11.2), encoded by (SCO6409 and SCO2266 and SCO4724) or SCO2179 or SCO2643.
- H2O + gly-glu-L <-> L-Glutamate + Glycine in the cytosol. methionyl aminopeptidase, encoded by (SCO6409 and SCO2266 and SCO4724) or SCO2179 or SCO2643.
- ATP + L-Glutamate + 10-Formyltetrahydrofolate -> ADP + Phosphate + H+ + 10-Formyl-THF-L-glutamate in the cytosol. 10-Formyltetrahydrofolate:L-glutamate ligase (ADP-forming) (EC 6.3.2.12, 6.3.2.17), encoded by SCO2614. KEGG R01654.
- H2O + ala-L-glu-L <-> L-Glutamate + L-Alanine in the cytosol. methionyl aminopeptidase, encoded by (SCO6409 and SCO2266 and SCO4724) or SCO2179 or SCO2643.
- 2-Oxoglutarate + 4-Hydroxy-L-glutamate <-> L-Glutamate + 4-Hydroxy-2-oxoglutarate in the cytosol. 4-Hydroxy-L-glutamate:2-oxoglutarate aminotransferase (EC 2.6.1.23), encoded by SCO1417 and SCO1587 and SCO4645 and SCO4836 and SCO5941. KEGG R03266.
- L-Glutamate + H+ + L-3-Cyanoalanine -> H2O + CO2 + gamma-Glutamyl-3-aminopropiononitrile in the cytosol. gamma-glutamyltranspeptidase family protein (EC 2.3.2.2), encoded by SCO6444 and SCO5945 and SCO6407.
- H2O + ala-L-Thr-L <-> L-Alanine + L-Threonine in the cytosol. methionyl aminopeptidase, encoded by (SCO6409 and SCO2266 and SCO4724) or SCO2179 or SCO2643.
- H2O + Ala-Gln <-> L-Alanine + L-Glutamine in the cytosol. aminopeptidase (EC 3.4.13.18), encoded by (SCO6409 and SCO2266 and SCO4724) or SCO2179 or SCO2643.
- H2O + ala-L-asp-L <-> L-Alanine + L-Aspartate in the cytosol. aminopeptidase (EC 3.4.13.18), encoded by (SCO6409 and SCO2266 and SCO4724) or SCO2179 or SCO2643.
- H2O + Ala-His <-> L-Alanine + L-Histidine in the cytosol. aminopeptidase (EC 3.4.13.18), encoded by (SCO6409 and SCO2266 and SCO4724) or SCO2179 or SCO2643.
- H2O + H+ + met-L-ala-L <-> L-Alanine + L-Methionine in the cytosol. methionyl aminopeptidase, encoded by (SCO6409 and SCO2266 and SCO4724) or SCO2179 or SCO2643.
- H2O + Gly-Met <-> Glycine + L-Methionine in the cytosol. aminopeptidase (EC 3.4.13.18), encoded by (SCO6409 and SCO2266 and SCO4724) or SCO2179 or SCO2643.
- H2O + Gly-Leu <-> Glycine + L-Leucine in the cytosol. Gly-Leu aminopeptidase (EC 3.4.11.2), encoded by (SCO6409 and SCO2266 and SCO4724) or SCO2179 or SCO2643.
- H2O + gly-asn-L <-> Glycine + L-Asparagine in the cytosol. methionyl aminopeptidase, encoded by (SCO6409 and SCO2266 and SCO4724) or SCO2179 or SCO2643.
- H2O + 30 UDP-glucose + 30 UDP-N-acetyl-D-galactosamine <-> 30 UDP + 30 H+ + 30 UMP + tcam in the cytosol. TECA4S, encoded by SCO2997.
- NADPH + H+ + 14-methyl-trans-pentadec-2-enoyl-ACP -> NADP + 14-methyl-pentadecanoyl-ACP in the cytosol. 14-methyl-trans-pentadec-2-enoyl-ACP:NADP+ oxidoreductase (A-specific) (EC 1.3.1.0), encoded by SCO5237 and SCO7810.
- NADPH + H+ + 10-methyl-trans-undec-2-enoyl-ACP -> NADP + 10-methyl-undecanoyl-ACP in the cytosol. 10-methyl-trans-undec-2-enoyl-ACP:NADP+ oxidoreductase (A-specific) (EC 1.3.1.0), encoded by SCO5237 and SCO7810.
- Malonyl-acyl-carrierprotein- + 10-methyl-undecanoyl-ACP -> CO2 + ACP + 12-methyl-3-oxo-tridecanoyl-ACP in the cytosol. 10-methyl-undecanoyl-ACP:malonyl-[acyl-carrier-protein] C-acyltransferase (decarboxylating) (EC 2.3.1.0), encoded by SCO0548 and SCO5886 and SCO5888 and SCO1266 and SCP1.233B and SCO2388 and SCO2390 and SCO3248 and SCO1271 and SCO3246 and SCO6564.
- NADPH + H+ + 12-methyl-3-oxo-tridecanoyl-ACP <-> NADP + 12-methyl-3-hydroxy-tridecanoyl-ACP in the cytosol. 12-methyl-3-oxo-tridecanoyl-ACP:NADP+ oxidoreductase (EC 1.1.1.0), encoded by SCO2651 and SCO4501 and SCO3502 and SCO1346 and SCO7147 and SCO7266 and SCO2477 and SCO4052 and SCO6282 and SCO5097 and SCO0970.
- NAD + TTP <-> NADP + H+ + dTDP in the cytosol. NAD kinase (dTTP) (EC 2.7.1.23), encoded by SCO0410 and SCO1781.
- 24 UDP-N-acetylglucosamine + Palmitoyllipoteichoic acid (n=24), linked, unsubstituted <-> 24 UDP + Palmitoyllipoteichoic acid (n=24), linked, N-acetyl-D-glucosamine in the cytosol. palmitoyl-lipoteichoic acid synthesis (n=24), linked, N-acetylglucosamine substituted (EC 2.7.8.-), encoded by SCO5365.
- H2O + gly-pro-L -> Glycine + L-Proline in the cytosol. methionyl aminopeptidase, encoded by (SCO6409 and SCO2266 and SCO4724) or SCO2179 or SCO2643.
- O2 + 2 2-Methylbutyryl-CoA -> 2 H2O + 2 Tiglyl-CoA in the cytosol. (S)-2-methylbutanoyl-CoA:oxygen 2,3-oxidoreductase (EC 1.3.99.2), encoded by SCO6791 or (SCO1428 and SCO1701 and SCO3051 and SCO5879 and SCO6787 and SCO4382 and SCO2774).
- ATP + CoA + fa4 -> PPi + AMP + fa4coa in the cytosol. FACOAL150(anteiso) (EC 6.2.1.3), encoded by SCO7329 and SCO6196 and SCO4503 and SCO2720 and SCO2131 and SCO3436 and SCO6968 and SCO6790 and SCO6431 and SCO6552 and SCO2561 and SCO5891 and SCO7244 and SCO2444.
- NADPH + H+ + 8-methyl-trans-non-2-enoyl-ACP -> NADP + 8-methyl-nonanoyl-ACP in the cytosol. 8-methyl-trans-non-2-enoyl-ACP:NADP+ oxidoreductase (A-specific) (EC 1.3.1.0), encoded by SCO5237 and SCO7810.
- Malonyl-acyl-carrierprotein- + 8-methyl-nonanoyl-ACP -> CO2 + ACP + 10-methyl-3-oxo-undecanoyl-ACP in the cytosol. 8-methyl-nonanoyl-ACP:malonyl-[acyl-carrier-protein] C-acyltransferase (decarboxylating) (EC 2.3.1.0), encoded by SCO0548 and SCO5886 and SCO5888 and SCO1266 and SCP1.233B and SCO2390 and SCO3246 and SCO3248 and SCO1271 and SCO2388 and SCO6564.
- NADPH + H+ + 10-methyl-3-oxo-undecanoyl-ACP <-> NADP + 10-methyl-3-hydroxy-undecanoyl-ACP in the cytosol. 10-methyl-3-oxo-undecanoyl-ACP:NADP+ oxidoreductase (EC 1.1.1.0), encoded by SCO2651 and SCO4501 and SCO3502 and SCO1346 and SCO7147 and SCO7266 and SCO2477 and SCO4052 and SCO6282 and SCO5097 and SCO0970.
- NADPH + H+ + 6-methyl-trans-hept-2-enoyl-ACP -> NADP + 6-methyl-heptanoyl-ACP in the cytosol. 6-methyl-trans-hept-2-enoyl-ACP:NADP+ oxidoreductase (A-specific) (EC 1.3.1.0), encoded by SCO5237 and SCO7810.
- Malonyl-acyl-carrierprotein- + 6-methyl-heptanoyl-ACP -> CO2 + ACP + 8-methyl-3-oxo-nonanoyl-ACP in the cytosol. 6-methyl-heptanoyl-ACP:malonyl-[acyl-carrier-protein] C-acyltransferase (decarboxylating) (EC 2.3.1.0), encoded by SCO0548 and SCO5888 and SCO5886 and SCO1266 and SCP1.233B and SCO2388 and SCO2390 and SCO3248 and SCO1271 and SCO3246 and SCO6564.
- NADPH + H+ + 8-methyl-3-oxo-nonanoyl-ACP <-> NADP + 8-methyl-3-hydroxy-nonanoyl-ACP in the cytosol. 8-methyl-3-oxo-nonanoyl-ACP:NADP+ oxidoreductase (EC 1.1.1.0), encoded by SCO2651 and SCO4501 and SCO3502 and SCO1346 and SCO7147 and SCO7266 and SCO2477 and SCO4052 and SCO6282 and SCO5097 and SCO0970.
- 24 UDP-N-acetylglucosamine + Anteisopentadecanoyllipoteichoic acid (n=24), linked, unsubstituted <-> 24 UDP + Anteisopentadecanoyllipoteichoic acid (n=24), linked, N-acetyl-D-glucosamine in the cytosol. anteisopentadecanoyl-lipoteichoic acid synthesis (n=24), linked, N-acetylglucosamine substituted (EC 2.7.8.-), encoded by SCO5365.
- ATP + H2CO3 + AIR -> ADP + Phosphate + H+ + 5'-Phosphoribosyl-4-carboxy-5-aminoimidazole in the cytosol. NCAIR synthetase and NCAIR mutase, encoded by SCO3060 and SCO3059.
- NADH + H+ + 14-methyl-trans-pentadec-2-enoyl-ACP -> NAD + 14-methyl-pentadecanoyl-ACP in the cytosol. 14-methyl-trans-pentadec-2-enoyl-ACP:NAD+ oxidoreductase (A-specific) (EC 1.3.1.0), encoded by SCO1814.
- H2O + AIR <-> 0.5 O2 + Phosphate + H+ + Glycolaldehyde + Toxopyrimidine in the cytosol. 4-amino-5-hydroxymethyl-2-methylpyrimidine synthetase, encoded by SCO3928 and SCO3938.
- Acetyl-CoA + Carboxybiotin-carboxyl-carrier protein -> Malonyl-CoA + Holo-[carboxylase] in the cytosol. Acetyl-CoA:carbon-dioxide ligase (ADP-forming) (EC 6.4.1.2), encoded by SCO5535 and SCO6284 and SCO2445 and SCO4926. KEGG R04386.
- NADH + H+ + 10-methyl-trans-undec-2-enoyl-ACP -> NAD + 10-methyl-undecanoyl-ACP in the cytosol. 10-methyl-trans-undec-2-enoyl-ACP:NAD+ oxidoreductase (A-specific) (EC 1.3.1.0), encoded by SCO1814.
- NADH + H+ + 6-methyl-trans-hept-2-enoyl-ACP -> NAD + 6-methyl-heptanoyl-ACP in the cytosol. 6-methyl-trans-hept-2-enoyl-ACP:NAD+ oxidoreductase (A-specific) (EC 1.3.1.0), encoded by SCO1814.
- H+ + dATP + GMP <-> GDP + dADP in the cytosol. guanylate kinase (GMP:dATP), encoded by SCO1479.
- -> RNA transcription in the cytosol. RNA transcription, encoded by SCO4729 and SCO2465 and SCO4654 and SCO5594 and SCO3896 and SCO3881 and SCO5704 and SCO5572 and SCO5820 and SCO4655.
- 2 H2O + Arabinan -> 3 L-Arabinose in the cytosol. alpha-N-arabinofuranosidase (EC 3.2.1.55), encoded by SCO1583 and SCO2431.
- O2 + 4 H+ + 4 Cytochrome c2+ <-> 2 H2O + 4 Cytochrome c3+ in the cytosol. Ferrocytochrome-c:oxygen oxidoreductase (EC 1.7.2.1, 1.9.3.1), encoded by SCO2156 or (SCO2155 and SCO7234) or SCO2151. KEGG R00081.
- H2O + NAD + Aminoacetaldehyde -> NADH + Glycine + 2 H+ in the cytosol. aldehyde dehydrogenase (aminoacetaldehyde, NAD), encoded by SCO7114 and SCO4913 and SCO6793 and SCO1174.
- H2O + Ala-Leu -> L-Alanine + L-Leucine in the cytosol. aminopeptidase (EC 3.4.13.18), encoded by (SCO6409 and SCO2266 and SCO4724) or SCO2179 or SCO2643.
- ATP + CoA + fa12 -> PPi + AMP + fa12coa in the cytosol. FACOAL170(anteiso) (EC 6.2.1.3), encoded by SCO7329 and SCO6196 and SCO4503 and SCO2720 and SCO2131 and SCO6790 and SCO3436 and SCO6968 and SCO6431 and SCO6552 and SCO2561 and SCO5891 and SCO7244 and SCO2444.
- -> Protein biosynthesis in the cytosol. Protein biosynthesis, encoded by SCO3406 and SCO2076 and SCO1531 and SCO4660 and SCO4659 and SCO3427 and SCO3906 and SCO4713 and SCO1150 and SCO4839 and SCO4730 and SCO3429 and SCO4726 and SCO2571 and SCO5736 and SCO4704 and SCO3880 and SCO4635 and SCO2597 and SCO2615 and SCO1505 and SCO4715 and SCO5547 and SCO0569 and SCO4652 and SCO5624 and SCO3334 and SCO4717 and SCO3792 and SCO3909 and SCO3425 and SCO3908 and SCO4653 and SCO2596 and SCO4727 and SCO1594 and SCO1595 and SCO5564 and SCO1818 and SCO4706 and SCO1598 and SCO3795 and SCO5595 and SCO7600 and SCO5359 and SCO4707 and SCO4728 and SCO4734 and SCO5499 and SCO1599 and SCO4702 and SCO4735 and SCO5352 and SCO1473 and SCO4718 and SCO4711 and SCO4716 and SCO4721 and SCO5498 and SCO5591 and SCO3961 and SCO0570 and SCO4709 and SCO3430 and SCO4705 and SCO3304 and SCO4719 and SCO4712 and SCO4720 and SCO4701 and SCO4710 and SCO2563 and SCO4714 and SCO3428 and SCO5501 and SCO4703 and SCO5571 and SCO1501 and SCO4649 and SCO4708 and SCO1508 and SCO4235 and SCO0436.
- NADPH + H+ + trans-Octodec-2-enoyl-ACP -> NADP + Octodecanoyl-ACP in the cytosol. Octodecanoyl-ACP:NADP+ oxidoreductase (A-specific) (EC 1.3.1.0), encoded by SCO5237 and SCO7810.
- NADPH + H+ + 4-methyl-trans-pent-2-enoyl-ACP -> NADP + 4-methyl-pentanoyl-ACP in the cytosol. 4-methyl-trans-pent-2-enoyl-ACP:NADP+ oxidoreductase (A-specific) (EC 1.3.1.0), encoded by SCO5237 and SCO7810.
- Malonyl-acyl-carrierprotein- + 4-methyl-pentanoyl-ACP -> CO2 + ACP + 6-methyl-3-oxo-heptanoyl-ACP in the cytosol. 4-methyl-pentanoyl-ACP:malonyl-[acyl-carrier-protein] C-acyltransferase (decarboxylating) (EC 2.3.1.0), encoded by SCO0548 and SCO5886 and SCO5888 and SCO1266 and SCP1.233B and SCO2390 and SCO3246 and SCO3248 and SCO1271 and SCO2388 and SCO6564.
- NADPH + H+ + 6-methyl-3-oxo-heptanoyl-ACP <-> NADP + 6-methyl-3-hydroxy-heptanoyl-ACP in the cytosol. 6-methyl-3-oxo-heptanoyl-ACP:NADP+ oxidoreductase (EC 1.1.1.0), encoded by SCO2651 and SCO4501 and SCO3502 and SCO1346 and SCO7147 and SCO7266 and SCO2477 and SCO4052 and SCO6282 and SCO5097 and SCO0970.
- NADPH + H+ + 12-methyl-trans-tridec-2-enoyl-ACP -> NADP + 12-methyl-tridecanoyl-ACP in the cytosol. 12-methyl-trans-tridec-2-enoyl-ACP:NADP+ oxidoreductase (A-specific) (EC 1.3.1.0), encoded by SCO5237 and SCO7810.
- Malonyl-acyl-carrierprotein- + 12-methyl-tridecanoyl-ACP -> CO2 + ACP + 14-methyl-3-oxo-pentadecanoyl-ACP in the cytosol. 12-methyl-tridecanoyl-ACP:malonyl-[acyl-carrier-protein] C-acyltransferase (decarboxylating) (EC 2.3.1.0), encoded by SCO0548 and SCO5888 and SCO5886 and SCO1266 and SCP1.233B and SCO2388 and SCO2390 and SCO3248 and SCO1271 and SCO3246 and SCO6564.
- NADPH + H+ + 14-methyl-3-oxo-pentadecanoyl-ACP <-> NADP + 14-methyl-3-hydroxy-pentadecanoyl-ACP in the cytosol. 14-methyl-3-oxo-pentadecanoyl-ACP:NADP+ oxidoreductase (EC 1.1.1.0), encoded by SCO2651 and SCO4501 and SCO3502 and SCO1346 and SCO7147 and SCO7266 and SCO2477 and SCO4052 and SCO6282 and SCO5097 and SCO0970.
- NADH + H+ + (2E)-Decenoyl-CoA -> NAD + Decanoyl-CoA in the cytosol. acyl-CoA dehydrogenase (decanoyl-CoA), encoded by SCO6791.
- ALCTT <-> 2-Oxo-3-hydroxyisovalerate in the cytosol. 2-Acetolactate methylmutase (EC 5.4.99.3), encoded by SCO5514 and SCO7154. KEGG R03052.
- hexadecanoyl-acp + Malonyl-acyl-carrierprotein- -> CO2 + ACP + 3-Oxooctodecanoyl-ACP in the cytosol. 3-Oxooctodecanoyl-ACP:malonyl-[acyl-carrier-protein] C-acyltransferase (decarboxylating) (EC 2.3.1.0), encoded by SCO0548 and SCO5886 and SCO5888 and SCO1266 and SCP1.233B and SCO2388 and SCO2390 and SCO3248 and SCO1271 and SCO3246 and SCO6564.
- NADPH + H+ + 3-Oxooctodecanoyl-ACP <-> NADP + 3-Hydroxyoctodecanoyl-ACP in the cytosol. 3-Hydroxyoctodecanoyl-ACP:NADP+ oxidoreductase (EC 1.1.1.0), encoded by SCO2651 and SCO4501 and SCO3502 and SCO1346 and SCO7147 and SCO7266 and SCO2477 and SCO4052 and SCO6282 and SCO5097 and SCO0970.
- 24 UDP-N-acetylglucosamine + Isopentadecanoyllipoteichoic acid (n=24), linked, unsubstituted <-> 24 UDP + Isopentadecanoyllipoteichoic acid (n=24), linked, N-acetyl-D-glucosamine in the cytosol. isopentadecanoyl-lipoteichoic acid synthesis (n=24), linked, N-acetylglucosamine substituted (EC 2.7.8.-), encoded by SCO5365.
- H2O + 5-Hydroxyisourate -> CO2 + H+ + (R)-Allantoin in the cytosol. rxn04132, no gene assigned. KEGG R06063.
- D-mannose-6-phosphate <-> D-fructose-6-phosphate in the cytosol. D-mannose-6-phosphate aldose-ketose-isomerase (EC 5.3.1.8), encoded by SCO3025 and SCO3803. KEGG R00772.
- ATP + D-Fructose <-> ADP + H+ + D-fructose-6-phosphate in the cytosol. ATP:D-fructose 6-phosphotransferase (EC 2.7.1.1, 2.7.1.4), encoded by SCO1957. KEGG R00760.
- D-glucose-6-phosphate <-> D-fructose-6-phosphate in the cytosol. D-glucose-6-phosphate aldose-ketose-isomerase (EC 5.3.1.9), encoded by SCO6659 and SCO1942. KEGG R00771.
- ATP + DKH <-> ADP + H+ + DKHP in the cytosol. ATP:5-dehydro-2-deoxy-D-gluconate 6-phosphotransferase, encoded by SCO6976 and SCO6978.
- 3 H2O + H2S + 3 Oxidizedferredoxin <-> 6 H+ + Sulfite + 3 Reducedferredoxin in the cytosol. sulphite reductase (EC 1.8.7.1), encoded by SCO6102.
- 24 UDP-N-acetylglucosamine + Isoheptadecanoyllipoteichoic acid (n=24), linked, unsubstituted <-> 24 UDP + Isoheptadecanoyllipoteichoic acid (n=24), linked, N-acetyl-D-glucosamine in the cytosol. isoheptadecanoyl-lipoteichoic acid synthesis (n=24), linked, N-acetylglucosamine substituted (EC 2.7.8.-), encoded by SCO5365.
- ATP + CoA + fa1 -> PPi + AMP + fa1coa in the cytosol. FACOAL140(ISO) (EC 6.2.1.3), encoded by SCO7329 and SCO6196 and SCO4503 and SCO2720 and SCO2131 and SCO6968 and SCO3436 and SCO6790 and SCO6431 and SCO6552 and SCO2561 and SCO5891 and SCO7244 and SCO2444.
- H2O + alpha-Methyl-D-glucoside <-> D-Glucose + Methanol in the cytosol. beta-glucosidase (methyl-alpha-D-glucoside) (EC 3.2.1.21), encoded by SCO2798 and SCO7031 and SCO1059 and SCO7558 and SCO0458.
- D-Glucose <-> D-Fructose in the cytosol. D-glucose aldose-ketose-isomerase (EC 5.3.1.5), encoded by SCO1169. KEGG R00307.
- H2O + beta-Methylglucoside <-> D-Glucose + Methanol in the cytosol. beta-glucosidase (EC 3.2.1.21), encoded by SCO2798 and SCO7031 and SCO1059 and SCO7558 and SCO0458.
- NADH + H+ + 4-methyl-trans-pent-2-enoyl-ACP -> NAD + 4-methyl-pentanoyl-ACP in the cytosol. 4-methyl-trans-pent-2-enoyl-ACP:NAD+ oxidoreductase (A-specific) (EC 1.3.1.0), encoded by SCO1814.
- NADH + H+ + 12-methyl-trans-tridec-2-enoyl-ACP -> NAD + 12-methyl-tridecanoyl-ACP in the cytosol. 12-methyl-trans-tridec-2-enoyl-ACP:NAD+ oxidoreductase (A-specific) (EC 1.3.1.0), encoded by SCO1814.
- H2O + Glycerone-phosphate -> Phosphate + Glycerone in the cytosol. Glycerone phosphate phosphohydrolase (alkaline optimum) (EC 3.1.3.1, 3.1.3.2), encoded by SCO0324. KEGG R01010.
- 4a-Hydroxytetrahydrobiopterin <-> H2O + Dihydrobiopterin in the cytosol. 4a-hydroxytetrahydrobiopterin hydro-lyase (EC 4.2.1.96), encoded by SCO6540. KEGG R04734.
- ATP + CoA + fa11 -> PPi + AMP + fa11coa in the cytosol. FACOAL170(ISO) (EC 6.2.1.3), encoded by SCO7329 and SCO6196 and SCO4503 and SCO2720 and SCO2131 and SCO6968 and SCO3436 and SCO6790 and SCO6431 and SCO6552 and SCO2561 and SCO5891 and SCO7244 and SCO2444.
- 24 UDP-N-acetylglucosamine + Stearoyllipoteichoic acid (n=24), linked, unsubstituted <-> 24 UDP + Stearoyllipoteichoic acid (n=24), linked, N-acetyl-D-glucosamine in the cytosol. stearoyl-lipoteichoic acid synthesis (n=24), linked, N-acetylglucosamine substituted (EC 2.7.8.-), encoded by SCO5365.
- ATP + CoA + fa3 -> PPi + AMP + fa3coa in the cytosol. FACOAL150(ISO) (EC 6.2.1.3), encoded by SCO7329 and SCO6196 and SCO4503 and SCO2720 and SCO2131 and SCO6790 and SCO3436 and SCO6968 and SCO6431 and SCO6552 and SCO2561 and SCO5891 and SCO7244 and SCO2444.
- NAD + Dihydrolipoamide <-> NADH + H+ + Lipoamide in the cytosol. Dihydrolipoamide:NAD+ oxidoreductase (EC 1.8.1.4), encoded by SCO2180 or SCO4919. KEGG R01698.
- 24 UDP-N-acetylglucosamine + Isohexadecanoyllipoteichoic acid (n=24), linked, unsubstituted <-> 24 UDP + Isohexadecanoyllipoteichoic acid (n=24), linked, N-acetyl-D-glucosamine in the cytosol. isohexadecanoyl-lipoteichoic acid synthesis (n=24), linked, N-acetylglucosamine substituted (EC 2.7.8.-), encoded by SCO5365.
- H2O + cellobiose 6-phoshate -> D-Glucose + D-glucose-6-phosphate in the cytosol. 6-phospho-beta-D-glucosyl-(1->4)-D-glucose 6-phosphoglucohydrolase (EC 3.2.1.86), encoded by SCO6670. KEGG R00839.
- NADH + H+ + 8-methyl-trans-non-2-enoyl-ACP -> NAD + 8-methyl-nonanoyl-ACP in the cytosol. 8-methyl-trans-non-2-enoyl-ACP:NAD+ oxidoreductase (A-specific) (EC 1.3.1.0), encoded by SCO1814.
- Phosphate + Glycogen <-> Glucose-1-phosphate + glycogen(n-1) in the cytosol. 1,4-alpha-glucan-branching enzyme, encoded by SCO5444.
- NADH + H+ + (2E)-Dodecenoyl-CoA -> NAD + Lauroyl-CoA in the cytosol. acyl-CoA dehydrogenase (dodecanoyl-CoA), encoded by SCO6791.
- H2O + 5-Hydroxyisourate -> CO2 + H+ + Allantoin in the cytosol. rxn04133, no gene assigned. KEGG R06064.
- H2O + Allantoin <-> Allantoate in the cytosol. Allantoin amidohydrolase (EC 3.5.2.5), encoded by SCO6247. KEGG R02424.
- H2O + NG,NG-Dimethyl-L-arginine -> Citrulline + (CH3)2NH in the cytosol. Nomega,Nomega'-dimethyl-L-arginine dimethylamidohydrolase (EC 3.5.3.18), encoded by SCO1222 and SCO6718. KEGG R02513.
- H2O + Acetamide -> NH3 + Acetate in the cytosol. Acetamide amidohydrolase (EC 3.5.1.4), encoded by SCO3807 and SCO1455 and SCO6414 and SCO6411. KEGG R00321.
- 24 UDP-N-acetylglucosamine + Myristoyllipoteichoic acid (n=24), linked, unsubstituted <-> 24 UDP + Myristoyllipoteichoic acid (n=24), linked, N-acetyl-D-glucosamine in the cytosol. myristoyl-lipoteichoic acid synthesis (n=24), linked, N-acetylglucosamine substituted (EC 2.7.8.-), encoded by SCO5365.
- H2O + Cystathionine -> NH3 + Pyruvate + Homocysteine in the cytosol. Cystathionine L-homocysteine-lyase (deaminating) (EC 4.4.1.8), encoded by SCO0731. KEGG R01285.
- TPP + ALCTT <-> Pyruvate + 2-Hydroxyethyl-ThPP in the cytosol. 2-Acetolactate pyruvate-lyase (carboxylating) (EC 2.2.1.6), encoded by SCO5513 and SCO5512. KEGG R03050.
- 2-Oxobutyrate + 2-Hydroxyethyl-ThPP <-> TPP + 2-Aceto-2-hydroxybutanoate in the cytosol. (S)-2-Aceto-2-hydroxybutanoate pyruvate-lyase (carboxylating) (EC 2.2.1.6), encoded by SCO5513 and SCO5512. KEGG R04673.
- NADH + H+ + trans-Octodec-2-enoyl-ACP -> NAD + Octodecanoyl-ACP in the cytosol. trans-Octodec-2-enoyl-ACP:NAD+ oxidoreductase (A-specific) (EC 1.3.1.0), encoded by SCO1814.
- O2 + 2 Isobutyryl-CoA -> 2 H2O + 2 Methacrylyl-CoA in the cytosol. 2-Methylpropanoyl-CoA:oxygen 2,3-oxidoreductase (EC 1.3.99.2), encoded by SCO1701 and SCO1428 and SCO3051 and SCO5879 and SCO6787 and SCO4382 and SCO2774.
- 24 UDP-N-acetylglucosamine + Isotetradecanoyllipoteichoic acid (n=24), linked, unsubstituted <-> 24 UDP + Isotetradecanoyllipoteichoic acid (n=24), linked, N-acetyl-D-glucosamine in the cytosol. isotetradecanoyl-lipoteichoic acid synthesis (n=24), linked, N-acetylglucosamine substituted (EC 2.7.8.-), encoded by SCO5365.
- Palmitoyl-CoA + 1-hexadecanoyl-sn-glycerol 3-phosphate -> CoA + 1,2-dihexadecanoyl-sn-glycerol 3-phosphate in the cytosol. palmitoyl-1-acylglycerol-3-phosphate O-acyltransferase (EC 2.3.1.51), encoded by SCO1085 and SCO5558 and SCO2122 and SCO1566 and SCO1228.
- O2 + 2 2-Octaprenylphenol -> 2 2-Octaprenyl-6-hydroxyphenol in the cytosol. 2-octaprenylphenol hydroxylase, no gene assigned.
- O2 + 2-Octaprenyl-6-methoxyphenol -> H2O + 2-Octaprenyl-6-methoxy-1,4-benzoquinone in the cytosol. 2-octaprenyl-6-methoxyphenol hydroxylase, no gene assigned.
- H2O + Adenosine 3-5-bisphosphate -> Phosphate + AMP in the cytosol. Adenosine 3',5'-bisphosphate 3'-phosphohydrolase (EC 3.1.3.7), no gene assigned. KEGG R00188.
- 2-Oxoglutarate + H+ + Isochorismate -> CO2 + Pyruvate + SHCHC in the cytosol. menaquinone biosynthesis protein-related (EC 2.5.1.64, 4.1.1.71, 4.1.3.-), no gene assigned.
- H+ + 5-Methylthioadenosine + L-Homoserine -> H2O + S-Adenosyl-L-methionine in the cytosol. S-Adenosyl-L-methionine hydrolase (EC 3.3.1.2), no gene assigned. KEGG R00175.
- S-Adenosyl-L-methionine + Tetrahydropteroyltri-L-glutamate -> S-Adenosyl-homocysteine + H+ + 5-Methyltetrahydropteroyltri-L-glutamate in the cytosol. Methyltransferase (EC 2.1.1.-), encoded by SCO0985.
- H2O + trdox + Peptide-L-methionine <-> trdrd + Peptide-L-methionine (R)-S-oxide in the cytosol. peptide-methionine:thioredoxin-disulfide S-oxidoreductase (EC 1.8.4.12), encoded by SCO6061. KEGG R07607.
- H2O2 + trdrd -> 2 H2O + trdox in the cytosol. hydrogen peroxide reductase (thioredoxin) (EC 1.11.1.-), encoded by SCO3889 and SCO0885 and SCO5438.